One subsystem of Shigella_0 (cgj-tang/MAMBO_MCMC_run), a genome-scale metabolic model of Shigella flexneri 2002017: 6 reactions and 6 genes.
The model file names no subsystems; reactions are grouped by the subsystem or pathway that their identifiers have in BiGG, VMH, KEGG or MetaCyc, so a group may be only a fragment of its pathway.

1. carbonate hydro lyase carbon dioxide forming, EC 4.2.1.1
   H+ + H2CO3 <-> H2O + CO2  (cytosol_0)
   Genes: fig|591020.3.peg.138

2. ammonia NAD oxidoreductase, EC 1.7.1.10, 1.7.99.1
   H2O + NAD + NH3 <-> NADH + 2 H+ + Hydroxylamine  (cytosol_0)
   Genes: fig|591020.3.peg.960

3. ammonia:ferricytochrome-c oxidoreductase, EC 1.7.2.2
   2 H2O + NH3 + 6 Cytochrome c3+ <-> 8 H+ + Nitrite + 6 Cytochrome c2+  (cytosol_0)
   Genes: fig|591020.3.peg.4837

4. ammonium-hydroxide:NADP+ oxidoreductase, EC 1.6.6.-, 1.7.1.15, 1.7.1.4
   3 NADH + 5 H+ + Nitrite -> 2 H2O + 3 NAD + NH3  (cytosol_0)
   Genes: unknown gene and (fig|591020.3.peg.3970) and (fig|591020.3.peg.3971)

5. nitrite NADP oxidoreductase, EC 1.7.1.2, 1.7.1.3
   H2O + NADP + Nitrite <-> NADPH + H+ + Nitrate  (cytosol_0)
   Genes: fig|591020.3.peg.114

6. Nitrite reductase NADPH, EC 1.7.1.4
   3 NADPH + 5 H+ + Nitrite -> 2 H2O + 3 NADP + NH3  (cytosol_0)
   Genes: (fig|591020.3.peg.3970) or (fig|591020.3.peg.3971)

Subsystem: Nitrogen metabolism